allOutput (diCenzo-GC/S_meliloti_pSymA_swapping): Alanine, aspartate and glutamate metabolism
Organism: an organism or community that the file does not name
16 reactions and 41 genes.
The model file names no subsystems; reactions are grouped by the subsystem or pathway that their identifiers have in BiGG, VMH, KEGG or MetaCyc, so a group may be only a fragment of its pathway.

1. L-Aspartic acid:oxygen oxidoreductase (deaminating) (rxn00262_c0), EC 1.4.3.16, 1.4.3.2
   H2O + O2 + L-Aspartate -> Oxaloacetate + NH3 + H2O2  (cytosol)
   Genes: Annotated_BL225C.CDS.7860

2. L-Aspartate:2-oxoglutarate aminotransferase (rxn00260_c0), EC 2.6.1.1
   2-Oxoglutarate + L-Aspartate <-> L-Glutamate + Oxaloacetate  (cytosol)
   Genes: (Annotated_BL225C.CDS.8919 or Annotated_BL225C.CDS.9284 or Annotated_BL225C.CDS.8610 or Annotated_BL225C.CDS.10549 or Annotated_BL225C.CDS.7333 or Annotated_BL225C.CDS.13334 or Annotated_BL225C.CDS.9461 or Annotated_BL225C.CDS.10193) or (Annotated_BL225C.CDS.12093 or Annotated_BL225C.CDS.11462 or Annotated_BL225C.CDS.11393 or Annotated_BL225C.CDS.8354)

3. L-Glutamate:NADP+ oxidoreductase (transaminating) (rxn00085_c0), EC 1.4.1.13
   NADP + 2 L-Glutamate <-> NADPH + H+ + L-Glutamine + 2-Oxoglutarate  (cytosol)
   Genes: (Annotated_BL225C.CDS.9774 or Annotated_BL225C.CDS.9404) and Annotated_BL225C.CDS.9775

4. L-Glutamate:NAD+ oxidoreductase (deaminating) (rxn00182_c0), EC 1.4.1.2, 1.4.1.3, 1.4.1.4
   NAD + H2O + L-Glutamate <-> NADH + H+ + NH3 + 2-Oxoglutarate  (cytosol)
   Genes: Annotated_BL225C.CDS.10221

5. L-Glutamate:NADP+ oxidoreductase (deaminating) (rxn00184), EC 1.4.1.3, 1.4.1.4
   NADP + H2O + L-Glutamate <-> NADPH + H+ + NH3 + 2-Oxoglutarate  (cytosol)
   Genes: Annotated_BL225C.CDS.11061

6. 4-Aminobutanoate:2-oxoglutarate aminotransferase (rxn01204_c0), EC 2.6.1.19
   2-Oxoglutarate + GABA <-> L-Glutamate + 4-Oxobutanoate  (cytosol)
   Genes: Annotated_BL225C.CDS.12538 or Annotated_BL225C.CDS.12964

7. L-Glutamate:ammonia ligase (ADP-forming) (rxn00187_c0), EC 6.3.1.2
   ATP + L-Glutamate + NH3 -> H+ + Phosphate + ADP + L-Glutamine  (cytosol)
   Genes: Annotated_BL225C.CDS.8524 or Annotated_BL225C.CDS.13497 or Annotated_BL225C.CDS.7458 or Annotated_BL225C.CDS.9169 or Annotated_BL225C.CDS.9539

8. L-Glutamine amidohydrolase (rxn00189_c0), EC 3.5.1.2, 3.5.1.38, 6.3.5.4
   H2O + L-Glutamine -> L-Glutamate + NH3  (cytosol)
   Genes: Annotated_BL225C.CDS.8672

9. L-1-Pyrroline-5-carboxylate:NAD+ oxidoreductase (rxn00503_c0), EC 1.5.1.12
   NAD + 2 H2O + 1-Pyrroline-5-carboxylate <-> NADH + H+ + L-Glutamate  (cytosol)
   Genes: Annotated_BL225C.CDS.7249

10. L-Glutamine:D-fructose-6-phosphate aminotransferase (hexose (rxn00555_c0), EC 2.6.1.16
   D-fructose-6-phosphate + L-Glutamine <-> L-Glutamate + D-Glucosamine phosphate  (cytosol)
   Genes: (Annotated_BL225C.CDS.8542) or (Annotated_BL225C.CDS.11579)

11. L-aspartate:L-glutamine amido-ligase (AMP-forming) (rxn00416_c0), EC 6.3.5.4
   H2O + ATP + L-Glutamine + L-Aspartate -> PPi + L-Glutamate + AMP + L-Asparagine  (cytosol)
   Genes: Annotated_BL225C.CDS.13575

12. Succinate-semialdehyde:NADP+ oxidoreductase (rxn00509_c0), EC 1.2.1.16, 1.2.1.79
   NADP + H2O + 4-Oxobutanoate -> NADPH + 2 H+ + Succinate  (cytosol)
   Genes: Annotated_BL225C.CDS.11079 or Annotated_BL225C.CDS.12539 or Annotated_BL225C.CDS.11520 or Annotated_BL225C.CDS.10256 or Annotated_BL225C.CDS.12963 or Annotated_BL225C.CDS.10620

13. L-Alanine:glyoxylate aminotransferase (rxn00272_c0), EC 2.6.1.44
   Glyoxalate + L-Alanine <-> Pyruvate + Glycine  (cytosol)
   Genes: Annotated_BL225C.CDS.11832 and Annotated_BL225C.CDS.11832

14. L-Alanine:NAD+ oxidoreductase (deaminating) (rxn00278_c0), EC 1.4.1.1
   NAD + H2O + L-Alanine <-> NADH + H+ + Pyruvate + NH3  (cytosol)
   Genes: Annotated_BL225C.CDS.8507

15. L-Citrulline:L-aspartate ligase (AMP-forming) (rxn01434_c0), EC 6.3.4.5
   ATP + L-Aspartate + Citrulline <-> PPi + AMP + L-Argininosuccinate  (cytosol)
   Genes: Annotated_BL225C.CDS.10115

16. N-(L-Argininosuccinate) arginie-lyase (rxn00802_c0), EC 4.3.2.1
   L-Argininosuccinate <-> L-Arginine + Fumarate  (cytosol)
   Genes: Annotated_BL225C.CDS.9610 or Annotated_BL225C.CDS.12712